Transport, Outer Membrane Porin in an organism or community that the file does not name
Subsystem of JB_bin_2_pep (JianfengLiu1/Biohydrogen_GEMs_iMeta), a genome-scale metabolic model of an organism or community that the file does not name. It holds 22 reactions.
The model file names no subsystems; reactions are grouped by the subsystem or pathway that their identifiers have in BiGG, VMH, KEGG or MetaCyc, so a group may be only a fragment of its pathway.

1. CO2 transport via diffusion (extracellular to periplasm) (CO2tex)
   CO2 [extracellular space] <=> CO2 [periplasm]
   Genes: none (spontaneous)

2. Hydrogen peroxide transport via diffusion (external) (H2O2tex)
   Hydrogen peroxide [extracellular space] <=> Hydrogen peroxide [periplasm]
   Genes: none (spontaneous)

3. H2O transport via diffusion (extracellular to periplasm) (H2Otex)
   H2O [extracellular space] <=> H2O [periplasm]
   Genes: none (spontaneous)

4. Methanol transport via diffusion (extracellular to periplasm) (MEOHtex)
   Methanol [extracellular space] <=> Methanol [periplasm]
   Genes: none (spontaneous)

5. Ammonia transport via diffusion (extracellular to periplasm) (NH4tex)
   Ammonium [extracellular space] <=> Ammonium [periplasm]
   Genes: none (spontaneous)

6. Oxygen transport via diffusion (extracellular to periplasm) (O2tex)
   O2 [extracellular space] <=> O2 [periplasm]
   Genes: none (spontaneous)

Boundary reactions, extracellular space, both ways: L-alanine-D-glutamate-meso-2,6-diaminoheptanedioate-D-alanine; D-Alanine; Decanoate (n-C10:0); Glycerol 3-phosphate; Reduced glutathione; Hexanoate (n-C6:0); Melibiose; Magnesium; Octanoate (n-C8:0); Propionate (n-C3:0); L-Proline; Putrescine; D-Ribose; Sulfite; L-Threonine; L-Valine.